One subsystem of Pseudomonas_aeruginosa_BLD18_SEED_model (liaochen1988/Source_code_for_Pseudomonas_Metabolomics_Paper), a genome-scale metabolic model of Pseudomonas aeruginosa: 10 reactions and 9 genes.
The model file names no subsystems; reactions are grouped by the subsystem or pathway that their identifiers have in BiGG, VMH, KEGG or MetaCyc, so a group may be only a fragment of its pathway.

1. 5-Hydroxykynurenamine decarboxy-lyase, EC 4.1.1.28
   CO2 + 5-Hydroxykynurenamine <=> H+ + 5-Hydroxykynurenine  (cytosol_0)
   Genes: fig|287.6643.peg.1400

2. 3-Hydroxy-L-kynurenine hydrolase, EC 3.7.1.3
   H2O + 3-Hydroxy-L-kynurenine => L-Alanine + H+ + 3-Hydroxyanthranilate  (cytosol_0)
   Genes: fig|287.6643.peg.3537

3. L-Tryptophan decarboxy-lyase, EC 4.1.1.105, 4.1.1.28
   L-Tryptophan + H+ => CO2 + Tryptamine  (cytosol_0)
   Genes: fig|287.6643.peg.1400

4. rxn03366, EC 1.2.1.-
   H2O + NADP + 5-(2'-Formylethyl)-4,6-dihydroxypicolinate <=> NADPH + 2 H+ + 5-(2'-Carboxyethyl)-4,6-dihydroxypicolinate  (cytosol_0)
   Genes: fig|287.6643.peg.1989

5. rxn03365, EC 1.2.1.-
   H2O + NAD + 5-(2'-Formylethyl)-4,6-dihydroxypicolinate <=> NADH + 2 H+ + 5-(2'-Carboxyethyl)-4,6-dihydroxypicolinate  (cytosol_0)
   Genes: fig|287.6643.peg.1989

6. 2 oxoadipate dehydrogenase complex, EC 1.2.4.2, 1.8.1.4, 2.3.1.61
   NAD + CoA + H+ + 2-Oxoadipate <=> NADH + CO2 + Glutaryl-CoA  (cytosol_0)
   Genes: fig|287.6643.peg.6338

7. 5-Hydroxy-L-tryptophan decarboxy-lyase, EC 4.1.1.28
   H+ + 5-Hydroxy-L-tryptophan <=> CO2 + Serotonin  (cytosol_0)
   Genes: fig|287.6643.peg.1400

8. Indole-3-acetamide amidohydrolase, EC 3.5.1.4
   H2O + Indole-3-acetamide => NH3 + Indoleacetate  (cytosol_0)
   Genes: fig|287.6643.peg.1732 or fig|287.6643.peg.1490 or fig|287.6643.peg.1261

9. L-tryptophan:oxygen 2,3-oxidoreductase (decyclizing), EC 1.13.11.11, 1.13.11.52
   O2 + L-Tryptophan => N-Formylkynurenine  (cytosol_0)
   Genes: fig|287.6643.peg.2900 or fig|287.6643.peg.2900

10. N-Formyl-L-kynurenine amidohydrolase, EC 3.5.1.9
   H2O + N-Formylkynurenine <=> Formate + H+ + L-Kynurenine  (cytosol_0)
   Genes: fig|287.6643.peg.3536

Subsystem: Tryptophan metabolism